filtered-Reactions.tbl (DriesClose/Validation-PaRMMoSaHN): reductive TCA cycle II
Organism: an organism or community that the file does not name
9 reactions and 3 genes.

reaction | equation | compartment | EC | gene rule | PMID
(S)-malate hydro-lyase (fumarate-forming) | L-Malate ⇌ H2O + Fumarate | cytosol | 4.2.1.2 | - | -
citrate hydroxymutase | Citrate ⇌ Isocitrate | cytosol | 4.2.1.3, 4.2.1.4 | MAHDIM_03775 | -
isocitrate hydro-lyase (cis-aconitate-forming) | Isocitrate ⇌ H2O + cis-Aconitate | cytosol | 4.2.1.3, 4.2.1.4 | MAHDIM_03775 | -
citrate hydro-lyase (cis-aconitate-forming) | Citrate ⇌ H2O + cis-Aconitate | cytosol | 4.2.1.3, 4.2.1.4 | MAHDIM_03775 | -
isocitrate hydro-lyase (cis-aconitate-forming) | D-threo-Isocitric acid ⇌ H2O + cis-Aconitate | cytosol | 4.2.1.3, 4.2.1.4 | MAHDIM_03775 | -
isocitrate hydro-lyase (cis-aconitate-forming) | D-erythro-Isocitric acid ⇌ H2O + cis-Aconitate | cytosol | 4.2.1.3, 4.2.1.4 | MAHDIM_03775 | -
rxn11735 | ATP + 2-Oxoglutarate + H2CO3 → Phosphate + H+ + ADP + Oxalosuccinate | cytosol | 6.4.1.7 | MAHDIM_03765 or MAHDIM_04640 | -
citrate hydroxymutase | Citrate ⇌ D-threo-Isocitric acid | cytosol | 4.2.1.3, 4.2.1.4 | MAHDIM_03775 | -
citrate hydroxymutase | Citrate ⇌ D-erythro-Isocitric acid | cytosol | 4.2.1.3, 4.2.1.4 | MAHDIM_03775 | -

Genes: MAHDIM_03775, MAHDIM_03765, MAHDIM_04640